1496.5981.PATRIC.KEGGprot.bhi (csbl/cdifficile_diet_interactions): Phenylpropanoid biosynthesis
Organism: an organism or community that the file does not name
4 reactions and 3 genes.
The model file names no subsystems; reactions are grouped by the subsystem or pathway that their identifiers have in BiGG, VMH, KEGG or MetaCyc, so a group may be only a fragment of its pathway.
The model names genes by KEGG entries, such as now:GBF35_11770. These are probably homologs, not this organism's own genes.

reaction | equation | compartment | EC | gene rule | PMID
Beta-D-Glucosyl-2-Coumarinate Glucohydrolase | beta-D-Glucosyl-2-coumarinate + H2O <-> 2-Coumarinate + beta-D-Glucose | cytosol | 3.2.1.21 | now:GBF35_11770 | -
phenylacrylic acid decarboxylase | 4-Coumarate + H+ -> 4-Vinylphenol + CO2 | cytosol | 4.1.1.- | din:Selin_2041 | -
rxn02415 | Caffeate + H+ -> 3,4-Dihydroxystyrene + CO2 | cytosol | 4.1.1.- | din:Selin_2041 | -
S-Adenosyl-L-Methionine:Caffeoyl-Coa 3-O-Methyltransferase | 5-Hydroxyferuloyl-CoA + S-Adenosyl-L-methionine <-> Sinapoyl-CoA + S-Adenosyl-homocysteine + H+ | cytosol | 2.1.1.104 | bce:BC4378 | -